One subsystem of Gut microbiome atlas model msp_0063, a genome-scale metabolic model of Bacteroides clarus (metagenomic species pangenome msp_0063): 4 reactions.
The model file names no subsystems; reactions are grouped by the subsystem or pathway that their identifiers have in BiGG, VMH, KEGG or MetaCyc, so a group may be only a fragment of its pathway.

1. cyclohexanol:NAD+ oxidoreductase, EC 1.1.1.90, 1.1.1.245
   NADH + H+ + Cyclohexanone -> NAD + Hexalin  (cytosol)

2. epsilon-Caprolactone lactonohydrolase, EC 3.1.1.17
   H2O + 2-Oxepanone -> H+ + 6-Hydroxyhexanoate  (cytosol)

3. 6-Hydroxyhexanoate:NADP+ oxidoreductase, EC 1.1.1.2
   NADPH + H+ + 6-Oxohexanoate -> NADP + 6-Hydroxyhexanoate  (cytosol)

4. dicarboxylate acyl-coa dehydrogenase (c6:0), EC 1.3.99.-
   FADH2 + 5-Carboxy-2-pentenoyl-CoA -> FAD + Adipyl-CoA  (cytosol)

Subsystem: Caprolactam degradation